Pathway: Bacterial secretion system - Corynebacterium diphtheriae INCA 402
KEGG pathway cdh03070
Organism: Corynebacterium diphtheriae INCA 402 (Prokaryotes > Bacteria > Actinomycetota > Corynebacterium)
Derived from the reference map by orthology, which does not show that the pathway is active here.
Class: Environmental Information Processing > Membrane transport

Gram-negative bacteria secrete a wide range of proteins whose functions include biogenesis of organelles, such as pilli and flagella, nutrient acquisition, virulence, and efflux of drugs and other toxins. Six distinct secretion systems have been shown to mediate protein export through the inner and outer membranes of Gram-negative bacteria. These pathways are highly conserved throughout the Gram-negative bacterial species. In Gram-positive bacteria, secreted proteins are commonly translocated across the single membrane by the Sec pathway or the two-arginine (Tat) pathway.

Genes:
  secD (CDB402_1270): preprotein translocase subunit SecD [K03072]
  secF (CDB402_1269): preprotein translocase subunit SecF [K03074]
  secE (CDB402_0344): preprotein translocase subunit SecE [K03073]
  secG (CDB402_1211): preprotein translocase subunit SecG [K03075]
  secY (CDB402_0449): preprotein translocase subunit SecY [K03076]
  CDB402_1271: hypothetical protein [K03210]
  CDB402_2119: putative membrane protein [K03217]
  CDB402_2236: putative inner membrane protein translocase component YidC [K03217]
  secA1 (CDB402_0612): preprotein translocase subunit SecA [K03070; EC 7.4.2.8]
  secA2 (CDB402_1112): preprotein translocase subunit SecA [K03070; EC 7.4.2.8]
  ftsY (CDB402_1436): cell division protein FtsY [K03110]
  srp (CDB402_1432): signal recognition particle protein [K03106; EC 3.6.5.4]
  tatA (CDB402_1151): twin arginine translocase protein A [K03116]
  tatB (CDB402_0872): twin arginine translocase protein B [K03117]
  tatC (CDB402_1150): twin arginine translocase protein C [K03118]
